One subsystem of AGORA2 Lactococcus lactis subsp lactis CV56, a genome-scale metabolic model of Lactococcus lactis subsp lactis CV56, version 2.01: 10 reactions and 9 genes.
Reactions are grouped by the subsystem they have in other AGORA2 strains.

- L-aspartate + ATP -> 4-Phospho-L-aspartate + ADP in the cytoplasm. aspartate kinase, irreversible, encoded by 929102.3.724.peg.
- L-Aspartate 4-semialdehyde + NADP+ + phosphate <-> 4-Phospho-L-aspartate + H+ + NADPH in the cytoplasm. aspartate-semialdehyde dehydrogenase (EC 1.2.1.11), encoded by 929102.3.1593_2.peg.
- L-homoserine + NAD+ <-> L-Aspartate 4-semialdehyde + H+ + NADH in the cytoplasm. homoserine dehydrogenase (NADH) (EC 1.1.1.3), encoded by 929102.3.1171.peg.
- L-homoserine + NADP+ <-> L-Aspartate 4-semialdehyde + H+ + NADPH in the cytoplasm. homoserine dehydrogenase (NADPH) (EC 1.1.1.3), encoded by 929102.3.1171.peg.
- ATP + L-homoserine -> ADP + H+ + O-phosphonato-L-homoserine(2-) in the cytoplasm. homoserine kinase (EC 2.7.1.39), encoded by 929102.3.1172_6.peg.
- H2O + O-phosphonato-L-homoserine(2-) -> phosphate + L-threonine in the cytoplasm. Threonine Synthase (EC 4.2.3.1), encoded by 929102.3.2167.peg.
- L-threonine -> 2-Oxobutanoate + Ammonium in the cytoplasm. L-Threonine Deaminase (EC 4.3.1.19), encoded by 929102.3.1236_3.peg.
- 3-phosphonatooxypyruvate(3-) + L-glutamate -> 2-Oxoglutarate + O-Phospho-L-serine in the cytoplasm. Phosphoserine Transaminase (EC 2.6.1.52), encoded by 929102.3.529_2.peg.
- H2O + O-Phospho-L-serine -> phosphate + L-serine in the cytoplasm. Phosphoserine Phosphatase (L-Serine) (EC 3.1.3.3), encoded by 929102.3.531_4.peg.
- L-serine + 5,6,7,8-Tetrahydrofolate <-> Glycine + H2O + 5,10-Methylenetetrahydrofolate in the cytoplasm. Glycine Hydroxymethyltransferase, Reversible (EC 2.1.2.1), encoded by 929102.3.527.peg.

Genes: 929102.3.1593_2.peg, 929102.3.724.peg, 929102.3.527.peg, 929102.3.1171.peg, 929102.3.1172_6.peg, 929102.3.529_2.peg, 929102.3.531_4.peg, 929102.3.1236_3.peg, 929102.3.2167.peg

Subsystem: Glycine, serine, alanine, and threonine metabolism